Pathway: D-Amino acid metabolism - Methylobacterium sp. DM1
KEGG pathway metd00470
Organism: Methylobacterium sp. DM1 (Prokaryotes > Bacteria > Alphaproteobacteria > Methylobacterium)
Genes are placed on KEGG's reference pathway by orthology. The organism may not use every step.
Only part of this genome's gene assignments is listed here.
Class: Metabolism > Metabolism of other amino acids

Reactions:
D-Ornithine <=> 5-Amino-2-oxopentanoic acid. D-Ornithine + 2-Oxo acid <=> 5-Amino-2-oxopentanoic acid + D-Amino acid (R02459, EC 2.6.1.21). Catalysed by D-alanine transaminase: C0214_04315.
D-Arginine <=> 5-Guanidino-2-oxopentanoate. D-Arginine + 2-Oxo acid <=> 5-Guanidino-2-oxopentanoate + D-Amino acid (R02924, EC 2.6.1.21). Catalysed by D-alanine transaminase: C0214_04315.
L-Alanine <=> D-Alanine (R00401, EC 5.1.1.1). Catalysed by alanine racemase: alr (C0214_21705).
D-Alanine <=> Pyruvate. D-Alanine + 2-Oxoglutarate <=> Pyruvate + D-Glutamate (R01148, EC 2.6.1.21). Catalysed by D-alanine transaminase: C0214_04315.
D-Alanine => D-Alanyl-D-alanine. ATP + 2 D-Alanine <=> ADP + Orthophosphate + D-Alanyl-D-alanine (R01150, EC 6.3.2.4). Catalysed by D-alanine-D-alanine ligase: C0214_16320.
D-Alanine <=> Pyruvate. D-Amino acid + Pyruvate <=> 2-Oxo acid + D-Alanine (R01344, EC 2.6.1.21). Catalysed by D-alanine transaminase: C0214_04315.
D-Glutamine => D-Glutamate. D-Glutamine + H2O <=> D-Glutamate + Ammonia (R01579, EC 3.5.1.2). Catalysed by glutaminase: C0214_13315; phosphoribosylformylglycinamidine synthase subunit PurQ / glutaminase: C0214_02455.
D-Glutamate => UDP-N-acetylmuramoyl-L-alanyl-D-glutamate. ATP + UDP-N-acetylmuramoyl-L-alanine + D-Glutamate <=> ADP + Orthophosphate + UDP-N-acetylmuramoyl-L-alanyl-D-glutamate (R02783, EC 6.3.2.9). Catalysed by UDP-N-acetylmuramoylalanine--D-glutamate ligase: C0214_25450.
D-Glutamate => N-Acetyl-D-glutamate. D-Glutamate + Acetyl-CoA <=> N-Acetyl-D-glutamate + CoA (R13096, EC 2.3.1.-). Catalysed by D-glutamate N-acetyltransferase: C0214_15035.
N-Acetyl-D-glutamate <=> N-Acetyl-L-glutamate (R13097, EC 5.1.1.25). Catalysed by L-Ala-D/L-Glu epimerase / N-acetyl-D-glutamate racemase: C0214_15040.
L-Glutamate <=> D-Glutamate (R00260, EC 5.1.1.3). Catalysed by glutamate racemase: C0214_17820.
D-Phenylalanine <=> Phenylpyruvate. D-Phenylalanine + 2-Oxoglutarate <=> Phenylpyruvate + D-Glutamate (R01582, EC 2.6.1.21). Catalysed by D-alanine transaminase: C0214_04315.
LL-2,6-Diaminoheptanedioate <=> meso-2,6-Diaminoheptanedioate (R02735, EC 5.1.1.7). Catalysed by diaminopimelate epimerase: C0214_15255.
meso-2,6-Diaminoheptanedioate => L-Lysine. meso-2,6-Diaminoheptanedioate <=> L-Lysine + CO2 (R00451, EC 4.1.1.20). Catalysed by diaminopimelate decarboxylase: lysA (C0214_10220), C0214_18770.
D-Lysine => 6-Amino-2-oxohexanoate. D-Lysine + 2-Oxo acid <=> 6-Amino-2-oxohexanoate + D-Amino acid (R02851, EC 2.6.1.21). Catalysed by D-alanine transaminase: C0214_04315.
